191610.3 (emmamglass/ProbioticsAndWomensHealth): Nitrogen metabolism
Organism: Corynebacterium atypicum
6 reactions and 9 genes.
The model file names no subsystems; reactions are grouped by the subsystem or pathway that their identifiers have in BiGG, VMH, KEGG or MetaCyc, so a group may be only a fragment of its pathway.
The model names genes by KEGG entries, such as dku:Desku_2205. These are probably homologs, not this organism's own genes.

reaction | equation | compartment | EC | gene rule | PMID
rxn06874_c: reduced ferredoxin:dinitrogen oxidoreductase (ATP-hydrolysing) | N2 + 8 Reducedferredoxin + 16 H2O + 16 ATP <-> 8 Oxidizedferredoxin + H2 + 16 ADP + 16 Phosphate + 2 NH3 + 6 H+ | cytosol | 1.18.6.1 | dku:Desku_2205 or tsy:THSYN_08885 | -
rxn14250_c: ethylnitronate:oxygen 2-oxidoreductase (nitrite-forming) | Ethylnitronate + O2 + H+ + FMNH2 <-> Acetaldehyde + Nitrite + H2O + FMN | cytosol | 1.13.12.16 | cdb:CDBH8_1365 or cmd:B841_04295 | -
rxn03978_c: ammonia:ferricytochrome-c oxidoreductase | 2 H2O + NH3 + 6 Cytochrome c3+ <-> 7 H+ + Nitrite + 6 Cytochrome c2+ | cytosol | 1.7.2.2 | prj:NCTC6933_02840 | -
rxn35316_c: Nitrite Reductase (No-Forming) | H+ + Nitrite + Cytochrome c2+ <-> NO + H2O + Cytochrome c3+ | cytosol | 1.7.2.1 | cax:CATYP_10065 | -
rxn05890_c: Nitric-Oxide:Oxidized Azurin Oxidoreductase | Oxidized azurin + H2O + NO <-> Reduced azurin + H+ + Nitrite | cytosol | 1.7.2.1 | cax:CATYP_10065 | -
rxn01016_c: ATP:carbamate phosphotransferase | Carbamate + ATP <-> ADP + Carbamoylphosphate | cytosol | 2.7.2.2 | cax:CATYP_04865 or cax:CATYP_04870 or haxi:HAALTHF_04080n | -